One subsystem of Model Exported from COBRA Toolbox (arendma/COMMIT), a genome-scale metabolic model of Chlamydomonas reinhardtii: 7 reactions and 5 genes.

- NADPH [cytosol] <=> NADPH [flagellum]. NADPH transport, flagella, no gene assigned.
- NADP+ [cytosol] <=> NADP+ [flagellum]. NADP transport, flagella, no gene assigned.
- Oxaloacetate [cytosol] <=> Oxaloacetate [flagellum]. oxaloacetate transport via diffusion, flagellum (EC 5.3.2.2), no gene assigned.
- beta-D-Fructose 1,6-bisphosphate [cytosol] <=> beta-D-Fructose 1,6-bisphosphate [flagellum]. fdp transport, flagellar, no gene assigned.
- H2O [cytosol] <=> H2O [flagellum]. H2O periplasm transport, encoded by Cre12.g549300.t1.2 or Cre17.g711250.t1.2.
- H+ [cytosol] + Phosphate [cytosol] <=> H+ [flagellum] + Phosphate [flagellum]. Phosphate transport, periplasm, encoded by Cre16.g686750.t1.2 or Cre16.g686850.t1.2 or Cre02.g075050.t1.2.
- Pyruvate [cytosol] <=> Pyruvate [flagellum]. pyruvate transport by free diffusion, flagellar, no gene assigned.

Subsystem: Transport, flagella